585538.3 (emmamglass/PATHGENN): Phenylalanine, tyrosine and tryptophan biosynthesis
Organism: Helicobacter pylori 83
19 reactions and 22 genes.
The model file names no subsystems; reactions are grouped by the subsystem or pathway that their identifiers have in BiGG, VMH, KEGG or MetaCyc, so a group may be only a fragment of its pathway.
Gene identifiers with a prefix, such as hpt:HPSAT_00755, appear to be sequence matches in KEGG and can belong to other species.

- Shikimate + ATP <=> 3-phosphoshikimate + ADP + H+ in the cytosol. ATP:shikimate 3-phosphotransferase (EC 2.7.1.71), encoded by hpt:HPSAT_00755.
- Phosphoenolpyruvate + 3-phosphoshikimate => 5-O--1-Carboxyvinyl-3-phosphoshikimate + Phosphate in the cytosol. 3-Phosphoshikimate 1-Carboxyvinyltransferase (EC 2.5.1.19), encoded by hpx:HMPREF0462_1067 or rar:RIA_1481.
- 5-O--1-Carboxyvinyl-3-phosphoshikimate => Phosphate + Chorismate in the cytosol. Chorismate Synthase (EC 4.2.3.5), encoded by hpx:HMPREF0462_0722.
- Chorismate + L-Glutamine => Pyruvate + L-Glutamate + H+ + Anthranilate in the cytosol. ANS (EC 4.1.3.27), encoded by hps:HPSH_06640 or hpx:HMPREF0462_1297 or hpx:HMPREF0462_1298.
- Anthranilate + PRPP => N-5-phosphoribosyl-anthranilate + PPi + H+ in the cytosol. ANPRT (EC 2.4.2.18), encoded by daa:AKL17_1428 or hpx:HMPREF0462_1296.
- N-5-phosphoribosyl-anthranilate <=> 1-(2-carboxyphenylamino)-1-deoxyribulose 5-phosphate in the cytosol. Pra Isomerase (EC 5.3.1.24), encoded by hpx:HMPREF0462_1295.
- 1-(2-carboxyphenylamino)-1-deoxyribulose 5-phosphate + H+ => H2O + Indoleglycerol phosphate + CO2 in the cytosol. 1-(2-Carboxyphenylamino)-1-deoxy-D-ribulose-5-phosphate (EC 4.1.1.48), encoded by hpx:HMPREF0462_0329 or hpx:HMPREF0462_1295.
- Indoleglycerol phosphate <=> indol + Glyceraldehyde3-phosphate in the cytosol. (1S,2R)-1-C-(Indol-3-Yl)Glycerol 3-Phosphate D-Glyceraldehyde-3-Phosphate-Lyase (EC 4.1.2.8, 4.2.1.20), encoded by hpx:HMPREF0462_1294 or hpx:HMPREF0462_1293.
- L-Serine + indol => L-Tryptophan + H2O in the cytosol. L-Serine hydro-lyase (adding indoleglycerol-phosphate) (EC 4.2.1.122, 4.2.1.20), encoded by hpx:HMPREF0462_1294 or hpx:HMPREF0462_1293.
- NH3 + Chorismate => H2O + Pyruvate + H+ + Anthranilate in the cytosol. Chorismate Pyruvate-Lyase (Amino-Accepting; Anthranilate-Forming) (EC 4.1.3.27), encoded by hps:HPSH_06640 or hpx:HMPREF0462_1297 or hpx:HMPREF0462_1298.
- Chorismate => Prephenate in the cytosol. Chorismate Mutase (EC 5.4.99.5), encoded by hpx:HMPREF0462_0348.
- Prephenate + NAD => p-hydroxyphenylpyruvate + NADH + CO2 in the cytosol. Prephenate Dehydrogenase (EC 1.3.1.12), encoded by hpx:HMPREF0462_0027.
- H+ + Prephenate => H2O + CO2 + Phenylpyruvate in the cytosol. Prephenate Dehydratase (EC 4.2.1.51, 4.2.1.91), encoded by ipo:Ilyop_1568 or lri:NCTC12151_00836.
- Oxaloacetate + Pretyrosine <=> L-Aspartate + Prephenate in the cytosol. L-arogenate:2-oxoglutarate aminotransferase (EC 2.6.1.57, 2.6.1.78), encoded by mdv:C5Q96_00430.
- Pretyrosine + H+ => H2O + CO2 + L-Phenylalanine in the cytosol. L-Arogenate hydro-lyase (decarboxylating) (EC 4.2.1.51, 4.2.1.91), encoded by ipo:Ilyop_1568 or lri:NCTC12151_00836.
- H2O + Phosphoenolpyruvate + D-Erythrose4-phosphate => Phosphate + DAHP in the cytosol. Dahpsyn-Rxn.N (EC 2.5.1.54, 4.1.2.15), encoded by hpx:HMPREF0462_0188.
- DAHP => 5-Dehydroquinate + Phosphate in the cytosol. 3-Dehydroquinate-Synthase-Rxn.D (EC 4.2.3.4), encoded by hpx:HMPREF0462_0336.
- 5-Dehydroquinate <=> H2O + 3-Dehydroshikimate in the cytosol. 3-DEHYDROQUINATE-DEHYDRATASE-RXN (EC 4.2.1.10), encoded by hpx:HMPREF0462_0468.
- NADP + Shikimate <=> 3-Dehydroshikimate + NADPH + H+ in the cytosol. Shikimate 5-Dehydrogenase (EC 1.1.1.25, 1.1.1.282), encoded by hpx:HMPREF0462_1265.